SRR9274862.asm1 (Gibbons-Lab/2021_microbiome_course_data): Tryptophan metabolism
Organism: an organism or community that the file does not name
3 reactions and 5 genes.
The model file names no subsystems; reactions are grouped by the subsystem or pathway that their identifiers have in BiGG, VMH, KEGG or MetaCyc, so a group may be only a fragment of its pathway.

- H2O + Indole 3 acetaldehyde + Nicotinamide adenine dinucleotide -> 2 H+ + Indole 3 acetate + Nicotinamide adenine dinucleotide - reduced in the cytosol. Aldehyde dehydrogenase (indole-3-acetaldehyde, NAD) (EC 1.2.1.3), encoded by k141_28_26.
- 2 Oxoadipate + Coenzyme A + Nicotinamide adenine dinucleotide -> CO2 + Glutaryl-CoA mitochondria + Nicotinamide adenine dinucleotide - reduced in the cytosol. ODH2E, no gene assigned.
- 2-Oxoglutarate + L-Tryptophan <-> L-Glutamate + Indolepyruvate in the cytosol. Tryptophan transaminase (EC 2.6.1.27), encoded by k141_10_16 or k141_36_5 or k141_59_14 or k141_7_4.